Biosynthesis of cofactors - Semicossyphus pulcher (California sheephead)
KEGG pathway spul01240
Organism: Semicossyphus pulcher (California sheephead) (Eukaryotes > Animals > Fishes > other Teleostei)
Projected from a reference pathway through KEGG orthologs, so not all of it need apply to this organism.
Class: Pathway map

NAD biosynthesis, tryptophan => quinolinate => NAD (module M00912, complete in this genome):
Step 1: L-Tryptophan => L-Formylkynurenine. L-Tryptophan + Oxygen <=> L-Formylkynurenine (R00678, EC 1.13.11.11, 1.13.11.52). Catalysed by tryptophan 2,3-dioxygenase: tdo2a (138598723); indoleamine 2,3-dioxygenase: 138588796, ido1 (138610688).
Step 2: L-Formylkynurenine => L-Kynurenine. L-Formylkynurenine + H2O <=> Formate + L-Kynurenine (R01959, EC 3.5.1.9). Catalysed by arylformamidase: afmid (138594877).
Step 3: L-Kynurenine => 3-Hydroxy-L-kynurenine. L-Kynurenine + Oxygen + NADPH + H+ <=> 3-Hydroxy-L-kynurenine + NADP+ + H2O (R01960, EC 1.14.13.9). Catalysed by kynurenine 3-monooxygenase: kmo (138588880).
Step 4: 3-Hydroxy-L-kynurenine => 3-Hydroxyanthranilate. 3-Hydroxy-L-kynurenine + H2O <=> 3-Hydroxyanthranilate + L-Alanine (R02668, EC 3.7.1.3). Catalysed by kynureninase: kynu (138603597).
Step 5: 3-Hydroxyanthranilate => 2-Amino-3-carboxymuconate semialdehyde. 3-Hydroxyanthranilate + Oxygen <=> 2-Amino-3-carboxymuconate semialdehyde (R02665, EC 1.13.11.6). Catalysed by 3-hydroxyanthranilate 3,4-dioxygenase: haao (138588945).
Step 6: 2-Amino-3-carboxymuconate semialdehyde => Quinolinate. Quinolinate + H2O <=> 2-Amino-3-carboxymuconate semialdehyde (R04293). Non-enzymatic.
Step 7: Quinolinate => Nicotinate D-ribonucleotide. Nicotinate D-ribonucleotide + Diphosphate + CO2 <=> Quinolinate + 5-Phospho-alpha-D-ribose 1-diphosphate (R03348, EC 2.4.2.19). Catalysed by nicotinate-nucleotide pyrophosphorylase (carboxylating): 138604785.
Step 8: Nicotinate D-ribonucleotide => Deamino-NAD+. ATP + Nicotinate D-ribonucleotide <=> Diphosphate + Deamino-NAD+ (R03005, EC 2.7.7.1, 2.7.7.18). Catalysed by nicotinamide mononucleotide adenylyltransferase: nmnat1 (138590068), nmnat3 (138611171), nmnat2 (138611722).
Step 9: Deamino-NAD+ => NAD+. ATP + Deamino-NAD+ + L-Glutamine + H2O <=> AMP + Diphosphate + NAD+ + L-Glutamate (R00257, EC 6.3.5.1). Catalysed by NAD+ synthase (glutamine-hydrolysing): 138587154.

Ubiquinone biosynthesis, eukaryotes, 4-hydroxybenzoate + polyprenyl-PP => ubiquinone (module M00128, complete in this genome):
Step 1: 4-Hydroxybenzoate + all-trans-Polyprenyl diphosphate => 4-Hydroxy-3-polyprenylbenzoate. all-trans-Polyprenyl diphosphate + 4-Hydroxybenzoate <=> 4-Hydroxy-3-polyprenylbenzoate + Diphosphate (R05000, EC 2.5.1.39). Catalysed by 4-hydroxybenzoate polyprenyltransferase: coq2 (138610439).
Step 2: 4-Hydroxy-3-polyprenylbenzoate => 3,4-Dihydroxy-5-polyprenylbenzoate. 4-Hydroxy-3-polyprenylbenzoate + 2 Reduced [2Fe-2S] ferredoxin + Oxygen + 2 H+ <=> 3,4-Dihydroxy-5-polyprenylbenzoate + 2 Oxidized [2Fe-2S] ferredoxin + H2O (R08770, EC 1.14.15.45). Catalysed by 4-hydroxy-3-polyprenylbenzoate 5-hydroxylase / 2-methoxy-6-polyprenylphenol 4-hydroxylase: coq6 (138591042).
Step 3: 3,4-Dihydroxy-5-polyprenylbenzoate => 3-Methoxy-4-hydroxy-5-polyprenylbenzoate. 3,4-Dihydroxy-5-polyprenylbenzoate + S-Adenosyl-L-methionine <=> 3-Methoxy-4-hydroxy-5-polyprenylbenzoate + S-Adenosyl-L-homocysteine (R08771, EC 2.1.1.114). Catalysed by polyprenyldihydroxybenzoate methyltransferase / 3-demethylubiquinol 3-O-methyltransferase: coq3 (138584640).
Step 4: 3-Methoxy-4-hydroxy-5-polyprenylbenzoate => 2-Polyprenyl-6-methoxyphenol. 3-Methoxy-4-hydroxy-5-polyprenylbenzoate <=> 2-Polyprenyl-6-methoxyphenol + CO2 (R08772, EC 4.1.1.130). Catalysed by 4-hydroxy-3-methoxy-5-polyprenylbenzoate decarboxylase: coq4 (138602337).
Step 5: 2-Polyprenyl-6-methoxyphenol => 2-Methoxy-6-all-trans-polyprenyl-1,4-benzoquinol. 2-Polyprenyl-6-methoxyphenol + 2 Reduced [2Fe-2S] ferredoxin + Oxygen + 2 H+ <=> 2-Methoxy-6-all-trans-polyprenyl-1,4-benzoquinol + 2 Oxidized [2Fe-2S] ferredoxin + H2O (R13426, EC 1.14.15.46). Catalysed by 4-hydroxy-3-polyprenylbenzoate 5-hydroxylase / 2-methoxy-6-polyprenylphenol 4-hydroxylase: coq6.
Step 6: 2-Methoxy-6-all-trans-polyprenyl-1,4-benzoquinol => 5-Methoxy-2-methyl-3-(all-trans-polyprenyl)benzene-1,4-diol. S-Adenosyl-L-methionine + 2-Methoxy-6-all-trans-polyprenyl-1,4-benzoquinol <=> S-Adenosyl-L-homocysteine + 5-Methoxy-2-methyl-3-(all-trans-polyprenyl)benzene-1,4-diol (R09737, EC 2.1.1.201). Catalysed by 2-methoxy-6-polyprenyl-1,4-benzoquinol methylase: coq5 (138610715).
Step 7: 5-Methoxy-2-methyl-3-(all-trans-polyprenyl)benzene-1,4-diol => 2-Polyprenyl-3-methyl-6-methoxy-1,4-benzoquinone. Reaction R13456. No gene is listed for this step.
Step 8: 2-Polyprenyl-3-methyl-6-methoxy-1,4-benzoquinone => 2-Polyprenyl-3-methyl-5-hydroxy-6-methoxy-1,4-benzoquinone. 2-Polyprenyl-3-methyl-6-methoxy-1,4-benzoquinone + NADH + Oxygen <=> 2-Polyprenyl-3-methyl-5-hydroxy-6-methoxy-1,4-benzoquinone + NAD+ + H2O (R13408, EC 1.14.13.253). Catalysed by 3-demethoxyubiquinone 3-hydroxylase (NADH): coq7 (138594997).
Step 9: 2-Polyprenyl-3-methyl-5-hydroxy-6-methoxy-1,4-benzoquinone => Ubiquinone. 2-Polyprenyl-3-methyl-5-hydroxy-6-methoxy-1,4-benzoquinone + S-Adenosyl-L-methionine <=> Ubiquinone + S-Adenosyl-L-homocysteine (R08781, EC 2.1.1.64). Catalysed by polyprenyldihydroxybenzoate methyltransferase / 3-demethylubiquinol 3-O-methyltransferase: coq3.

Heme biosynthesis, animals and fungi, glycine => heme (module M00868, complete in this genome):
Step 1: Glycine => 5-Aminolevulinate. Reaction R00830. No gene is listed for this step.
Step 2: 5-Aminolevulinate => Porphobilinogen. 2 5-Aminolevulinate <=> Porphobilinogen + 2 H2O (R00036, EC 4.2.1.24). Catalysed by porphobilinogen synthase: alad (138605138).
Step 3: Porphobilinogen => Hydroxymethylbilane. Reaction R00084. No gene is listed for this step.
Step 4: Hydroxymethylbilane => Uroporphyrinogen III. Hydroxymethylbilane <=> Uroporphyrinogen III + H2O (R03165, EC 4.2.1.75). Catalysed by uroporphyrinogen-III synthase: uros (138593512).
Step 5: Uroporphyrinogen III => Coproporphyrinogen III. Uroporphyrinogen III <=> Coproporphyrinogen III + 4 CO2 (R03197, EC 4.1.1.37). Catalysed by uroporphyrinogen decarboxylase: urod (138611068).
Step 6: Coproporphyrinogen III => Protoporphyrinogen IX. Coproporphyrinogen III + Oxygen <=> Protoporphyrinogen IX + 2 CO2 + 2 H2O (R03220, EC 1.3.3.3). Catalysed by coproporphyrinogen III oxidase: cpox (138607493).
Step 7: Protoporphyrinogen IX => Protoporphyrin. Protoporphyrinogen IX + 3 Oxygen <=> Protoporphyrin + 3 Hydrogen peroxide (R03222, EC 1.3.3.4). Catalysed by protoporphyrinogen/coproporphyrinogen III oxidase: ppox (138584412).
Step 8: Protoporphyrin => Heme. Protoporphyrin + Fe2+ <=> Heme + 2 H+ (R00310, EC 4.98.1.1). Catalysed by protoporphyrin/coproporphyrin ferrochelatase: fech (138605194).

Adenine ribonucleotide biosynthesis, IMP => ADP,ATP (module M00049, complete in this genome):
Step 1: IMP => N6-(1,2-Dicarboxyethyl)-AMP. GTP + IMP + L-Aspartate <=> GDP + Orthophosphate + N6-(1,2-Dicarboxyethyl)-AMP (R01135, EC 6.3.4.4). Catalysed by adenylosuccinate synthase: adss2 (138588458), adss1 (138591028), adss2l (138597258).
Step 2: N6-(1,2-Dicarboxyethyl)-AMP => AMP. N6-(1,2-Dicarboxyethyl)-AMP <=> Fumarate + AMP (R01083, EC 4.3.2.2). Catalysed by adenylosuccinate lyase: adsl (138604117).
Step 3: AMP => ADP. ATP + AMP <=> 2 ADP (R00127, EC 2.7.4.3). Catalysed by adenylate kinase: 138585051, ak7b (138591314), ak1 (138602017), ak4 (138607435), ak2 (138609269), 138610041, ak8 (138610883), ak5 (138612104); adenylate kinase: ak6 (138610399); adenylate/nucleoside-diphosphate kinase: ak9 (138585293). Alternatively: Nucleoside triphosphate + AMP <=> NDP + ADP (R00333, EC 2.7.4.10). Catalysed by nucleoside-triphosphate--adenylate kinase: ak3 (138602124).
Step 4: ADP => ATP. ATP + NDP <=> ADP + Nucleoside triphosphate (R00331, EC 2.7.4.6). Catalysed by nucleoside-diphosphate kinase: nme6 (138585206), 138593768, nme4 (138602787), nme3 (138602847), nme7 (138606927), 138608280; adenylate/nucleoside-diphosphate kinase: ak9.

Pyrimidine ribonucleotide biosynthesis, UMP => UDP/UTP,CDP/CTP (module M00052, complete in this genome):
Step 1: UMP <=> UDP. ATP + UMP <=> ADP + UDP (R00158, EC 2.7.4.14). Catalysed by UMP-CMP kinase: cmpk1 (138611717).
Step 2: UDP <=> UTP. ATP + UDP <=> ADP + UTP (R00156, EC 2.7.4.6). Catalysed by nucleoside-diphosphate kinase: nme6, 138593768, nme4, nme3, nme7, 138608280; adenylate/nucleoside-diphosphate kinase: ak9.
Step 3: UTP => CTP. ATP + UTP + Ammonia <=> ADP + Orthophosphate + CTP (R00571, EC 6.3.4.2). Catalysed by CTP synthase: 138583791, ctps1a (138608463). Alternatively: ATP + UTP + L-Glutamine + H2O <=> ADP + Orthophosphate + CTP + L-Glutamate (R00573, EC 6.3.4.2). Catalysed by CTP synthase: 138583791, ctps1a.
Step 4: CTP <=> CDP. ATP + CDP <=> ADP + CTP (R00570, EC 2.7.4.6). Catalysed by nucleoside-diphosphate kinase: nme6, 138593768, nme4, nme3, nme7, 138608280; adenylate/nucleoside-diphosphate kinase: ak9.

C1-unit interconversion, eukaryotes (module M00141, complete in this genome):
Step 1: Tetrahydrofolate => 5,10-Methylenetetrahydrofolate. 5,10-Methylenetetrahydrofolate + Glycine + H2O <=> Tetrahydrofolate + L-Serine (R00945, EC 2.1.2.1). Catalysed by glycine hydroxymethyltransferase: 138589979, shmt1 (138604193), shmt2 (138606328).
Step 2: 5,10-Methylenetetrahydrofolate <=> 5,10-Methenyltetrahydrofolate. 5,10-Methylenetetrahydrofolate + NADP+ <=> 5,10-Methenyltetrahydrofolate + NADPH (R01220, EC 1.5.1.5). Catalysed by methylenetetrahydrofolate dehydrogenase (NADP+) / methenyltetrahydrofolate cyclohydrolase / formyltetrahydrofolate synthetase: mthfd1b (138590906). Alternatively: 5,10-Methylenetetrahydrofolate + NAD+ <=> 5,10-Methenyltetrahydrofolate + NADH (R01218, EC 1.5.1.15). Catalysed by methylenetetrahydrofolate dehydrogenase(NAD+) / 5,10-methenyltetrahydrofolate cyclohydrolase: 138610427, mthfd2 (138610687).
Step 3: 5,10-Methenyltetrahydrofolate <=> 10-Formyltetrahydrofolate. 5,10-Methenyltetrahydrofolate + H2O <=> 10-Formyltetrahydrofolate + H+ (R01655, EC 3.5.4.9). Catalysed by methylenetetrahydrofolate dehydrogenase (NADP+) / methenyltetrahydrofolate cyclohydrolase / formyltetrahydrofolate synthetase: mthfd1b; methylenetetrahydrofolate dehydrogenase(NAD+) / 5,10-methenyltetrahydrofolate cyclohydrolase: 138610427, mthfd2.
Step 4: 10-Formyltetrahydrofolate => Tetrahydrofolate. Tetrahydrofolate + Formate + ATP <=> ADP + Orthophosphate + 10-Formyltetrahydrofolate (R00943, EC 6.3.4.3). Catalysed by methylenetetrahydrofolate dehydrogenase (NADP+) / methenyltetrahydrofolate cyclohydrolase / formyltetrahydrofolate synthetase: mthfd1b; monofunctional C1-tetrahydrofolate synthase, mitochondrial: mthfd1l (138613366).

Coenzyme A biosynthesis, pantothenate => CoA (module M00120, complete in this genome):
Step 1: Pantothenate => D-4'-Phosphopantothenate. ATP + Pantothenate <=> ADP + D-4'-Phosphopantothenate (R03018, EC 2.7.1.33). Catalysed by type II pantothenate kinase: pank1a (138588508), pank2 (138590835).
Step 2: D-4'-Phosphopantothenate => (R)-4'-Phosphopantothenoyl-L-cysteine. ATP + D-4'-Phosphopantothenate + L-Cysteine <=> AMP + Diphosphate + (R)-4'-Phosphopantothenoyl-L-cysteine (R04230, EC 6.3.2.51). Catalysed by phosphopantothenate---cysteine ligase (ATP): ppcs (138605721).
Step 3: (R)-4'-Phosphopantothenoyl-L-cysteine => Pantetheine 4'-phosphate. (R)-4'-Phosphopantothenoyl-L-cysteine <=> Pantetheine 4'-phosphate + CO2 (R03269, EC 4.1.1.36). Catalysed by phosphopantothenoylcysteine decarboxylase: ppcdc (138613183).
Step 4: Pantetheine 4'-phosphate => Dephospho-CoA. ATP + Pantetheine 4'-phosphate <=> Diphosphate + Dephospho-CoA (R03035, EC 2.7.7.3). Catalysed by phosphopantetheine adenylyltransferase / dephospho-CoA kinase: coasy (138593909).
Step 5: Dephospho-CoA => CoA. ATP + Dephospho-CoA <=> ADP + CoA (R00130, EC 2.7.1.24). Catalysed by dephospho-CoA kinase: dcakd (138593805); phosphopantetheine adenylyltransferase / dephospho-CoA kinase: coasy.

Molybdenum cofactor biosynthesis, GTP => molybdenum cofactor (module M00880, complete in this genome):
Step 1: GTP => (8S)-3',8-Cyclo-7,8-dihydroguanosine 5'-triphosphate. GTP + S-Adenosyl-L-methionine + Reduced acceptor <=> (8S)-3',8-Cyclo-7,8-dihydroguanosine 5'-triphosphate + 5'-Deoxyadenosine + L-Methionine + Acceptor (R09394, EC 4.1.99.22). Catalysed by GTP 3',8-cyclase / cyclic pyranopterin monophosphate synthase: mocs1 (138590930).
Step 2: (8S)-3',8-Cyclo-7,8-dihydroguanosine 5'-triphosphate => Precursor Z. (8S)-3',8-Cyclo-7,8-dihydroguanosine 5'-triphosphate + H2O <=> Precursor Z + Diphosphate (R11372, EC 4.6.1.17). Catalysed by GTP 3',8-cyclase / cyclic pyranopterin monophosphate synthase: mocs1.
Step 3: Precursor Z => Molybdopterin. Precursor Z + 2 Thiocarboxy-[sulfur-carrier protein] <=> Molybdopterin + 2 Sulfur-carrier protein (R09395, EC 2.8.1.12). Catalysed by molybdopterin synthase catalytic subunit: 138602194.
Step 4: Molybdopterin => Adenylated molybdopterin. ATP + Molybdopterin <=> Diphosphate + Adenylated molybdopterin (R09726, EC 2.7.7.75). Catalysed by gephyrin: gphnb (138583832), gphna (138590961).
Step 5: Adenylated molybdopterin => Molybdoenzyme molybdenum cofactor. Adenylated molybdopterin + Molybdate <=> Molybdoenzyme molybdenum cofactor + AMP + H2O (R09735, EC 2.10.1.1). Catalysed by gephyrin: gphnb, gphna.

Lipoic acid biosynthesis, animals and bacteria, octanoyl-ACP => dihydrolipoyl-H => dihydrolipoyl-E2 (module M00883, complete in this genome):
Step 1: Octanoyl-[acp] => [Glycine cleavage system H]-N6-octanoyl-L-lysine. Octanoyl-[acp] + Glycine cleavage system H <=> [Glycine cleavage system H]-N6-octanoyl-L-lysine + Acyl-carrier protein (R12428, EC 2.3.1.181). Catalysed by lipoyl(octanoyl) transferase 2: lipt2 (138596734).
Step 2: [Glycine cleavage system H]-N6-octanoyl-L-lysine => Dihydrolipoylprotein. [Glycine cleavage system H]-N6-octanoyl-L-lysine + [Fe-S] cluster scaffold protein carrying a [4Fe-4S]2+ cluster + 2 S-Adenosyl-L-methionine + 2 Reduced [2Fe-2S] ferredoxin + 8 H+ <=> Dihydrolipoylprotein + [Fe-S] cluster scaffold protein + 2 Hydrogen sulfide + 4 Fe2+ + 2 L-Methionine + 2 5'-Deoxyadenosine + 2 Oxidized [2Fe-2S] ferredoxin (R12424, EC 2.8.1.8). Catalysed by lipoyl synthase: lias (138594772).
Step 3: Dihydrolipoylprotein => Enzyme N6-(dihydrolipoyl)lysine. Dihydrolipoylprotein + Lipoyl-carrier protein E2 <=> Glycine cleavage system H + Enzyme N6-(dihydrolipoyl)lysine (R12432, EC 2.3.1.204). Catalysed by lipoyltransferase 1: lipt1 (138603636).

Glutathione biosynthesis, glutamate => glutathione (module M00118, complete in this genome):
Step 1: L-Glutamate => gamma-L-Glutamyl-L-cysteine. ATP + L-Glutamate + L-Cysteine <=> ADP + Orthophosphate + gamma-L-Glutamyl-L-cysteine (R00894, EC 6.3.2.2). Catalysed by glutamate---cysteine ligase catalytic subunit: gclc (138588377); glutamate---cysteine ligase regulatory subunit: gclm (138607465).
Step 2: gamma-L-Glutamyl-L-cysteine => Glutathione. ATP + gamma-L-Glutamyl-L-cysteine + Glycine <=> ADP + Orthophosphate + Glutathione (R00497, EC 6.3.2.3). Catalysed by glutathione synthase: gss (138589844).

Ascorbate biosynthesis, animals, glucose-1P => ascorbate (module M00129, partly present):
Step 1: D-Glucose 1-phosphate => UDP-glucose. UTP + D-Glucose 1-phosphate <=> Diphosphate + UDP-glucose (R00289, EC 2.7.7.9). Catalysed by UTP--glucose-1-phosphate uridylyltransferase: ugp2b (138588258), 138595389.
Step 2: UDP-glucose => UDP-glucuronate. UDP-glucose + H2O + 2 NAD+ <=> UDP-glucuronate + 2 NADH + 2 H+ (R00286, EC 1.1.1.22). Catalysed by UDPglucose 6-dehydrogenase: ugdh (138594859).
Step 3: UDP-glucuronate => beta-D-Glucuronoside. UDP-glucuronate + ROH <=> UDP + beta-D-Glucuronoside (R01383, EC 2.4.1.17). Catalysed by glucuronosyltransferase: 138592120, 138596194, 138596537, 138596579, 138612453.
Step 4: beta-D-Glucuronoside => D-Glucuronate. H2O + beta-D-Glucuronoside <=> D-Glucuronate + Alcohol (R01478, EC 3.2.1.31). Catalysed by beta-glucuronidase: gusb (138605075).
Step 5: D-Glucuronate => L-Gulonate. L-Gulonate + NADP+ <=> D-Glucuronate + NADPH + H+ (R01481, EC 1.1.1.2). Catalysed by alcohol dehydrogenase (NADP+): akr1a1b (138607073), akr1a1a (138610269).
Step 6: L-Gulonate => L-Gulono-1,4-lactone. L-Gulono-1,4-lactone + H2O <=> L-Gulonate (R02933, EC 3.1.1.17). Catalysed by gluconolactonase: rgn (138603331).
Step 7: L-Gulono-1,4-lactone => Ascorbate. Reaction R03184 then R00647 or R10053. No gene is listed for this step.

De novo pyrimidine biosynthesis, glutamine (+ PRPP) => UMP (module M00051, partly present):
Step 1: L-Glutamine => Carbamoyl phosphate. 2 ATP + L-Glutamine + HCO3- + H2O <=> 2 ADP + Orthophosphate + L-Glutamate + Carbamoyl phosphate (R00575, EC 6.3.5.5). Catalysed by carbamoyl-phosphate synthase / aspartate carbamoyltransferase / dihydroorotase: cad (138610982).
Step 2: Carbamoyl phosphate => N-Carbamoyl-L-aspartate. Carbamoyl phosphate + L-Aspartate <=> Orthophosphate + N-Carbamoyl-L-aspartate (R01397, EC 2.1.3.2). Catalysed by carbamoyl-phosphate synthase / aspartate carbamoyltransferase / dihydroorotase: cad.
Step 3: N-Carbamoyl-L-aspartate => (S)-Dihydroorotate. (S)-Dihydroorotate + H2O <=> N-Carbamoyl-L-aspartate (R01993, EC 3.5.2.3). Catalysed by carbamoyl-phosphate synthase / aspartate carbamoyltransferase / dihydroorotase: cad.
Step 4: (S)-Dihydroorotate => Orotate. (S)-Dihydroorotate + Quinone <=> Orotate + Hydroquinone (R01868, EC 1.3.5.2). Catalysed by dihydroorotate dehydrogenase: dhodh (138589931).
Step 5: Orotate + 5-Phospho-alpha-D-ribose 1-diphosphate => Orotidine 5'-phosphate. Orotidine 5'-phosphate + Diphosphate <=> Orotate + 5-Phospho-alpha-D-ribose 1-diphosphate (R01870, EC 2.4.2.10). Catalysed by uridine monophosphate synthetase: umps (138592496).
Step 6: Orotidine 5'-phosphate => UMP. Orotidine 5'-phosphate <=> UMP + CO2 (R00965, EC 4.1.1.23). Catalysed by uridine monophosphate synthetase: umps.

NAD biosynthesis, aspartate => quinolinate => NAD (module M00115, partly present):
Step 1: L-Aspartate => Iminoaspartate. L-Aspartate + NAD+ <=> Iminoaspartate + NADH + H+ (R07410, EC 1.4.1.21). Catalysed by aspartate dehydrogenase: aspdh (138603117). Alternatively: L-Aspartate + NADP+ <=> Iminoaspartate + NADPH + H+ (R07407, EC 1.4.1.21). Catalysed by aspartate dehydrogenase: aspdh.
Step 2: Iminoaspartate => Quinolinate. Reaction R04292. No gene is listed for this step.
Step 3: Quinolinate => Nicotinate D-ribonucleotide. Reaction R03348 (138604785), as in step 7 of module M00912.
Step 4: Nicotinate D-ribonucleotide => Deamino-NAD+. Reaction R03005 (nmnat1, nmnat3, nmnat2), as in step 8 of module M00912.
Step 5: Deamino-NAD+ => NAD+. Reaction R00257 (138587154), as in step 9 of module M00912.

Heme biosynthesis, bacteria, glutamyl-tRNA => coproporphyrin III => heme (module M00926, partly present):
Step 1: L-Glutamyl-tRNA(Glu) => (S)-4-Amino-5-oxopentanoate. Reaction R04109. No gene is listed for this step.
Step 2: (S)-4-Amino-5-oxopentanoate => 5-Aminolevulinate. Reaction R02272. No gene is listed for this step.
Step 3: 5-Aminolevulinate => Porphobilinogen. Reaction R00036 (alad), as in step 2 of module M00868.
Step 4: Porphobilinogen => Hydroxymethylbilane. Reaction R00084. No gene is listed for this step.
Step 5: Hydroxymethylbilane => Uroporphyrinogen III. Reaction R03165 (uros), as in step 4 of module M00868.
Step 6: Uroporphyrinogen III => Coproporphyrinogen III. Reaction R03197 (urod), as in step 5 of module M00868.
Step 7: Coproporphyrinogen III => Coproporphyrin III. Coproporphyrinogen III + 3 Oxygen <=> Coproporphyrin III + 3 Hydrogen peroxide (R04178, EC 1.3.3.15). Catalysed by protoporphyrinogen/coproporphyrinogen III oxidase: ppox.
Step 8: Coproporphyrin III => Fe-coproporphyrin III. Fe-coproporphyrin III + 2 H+ <=> Coproporphyrin III + Fe2+ (R11329, EC 4.99.1.9). Catalysed by protoporphyrin/coproporphyrin ferrochelatase: fech.
Step 9: Fe-coproporphyrin III => Heme. Reaction R11522. No gene is listed for this step.

Lipoic acid biosynthesis, plants and bacteria, octanoyl-ACP => dihydrolipoyl-E2/H (module M00881, partly present):
Step 1: Octanoyl-[acp] => [Lipoyl-carrier protein E2]-N6-octanoyl-L-lysine. Octanoyl-[acp] + Lipoyl-carrier protein E2 <=> [Lipoyl-carrier protein E2]-N6-octanoyl-L-lysine + Acyl-carrier protein (R12427, EC 2.3.1.181). Catalysed by lipoyltransferase 1: lipt1.
Step 2: [Lipoyl-carrier protein E2]-N6-octanoyl-L-lysine => Enzyme N6-(dihydrolipoyl)lysine. [Lipoyl-carrier protein E2]-N6-octanoyl-L-lysine + [Fe-S] cluster scaffold protein carrying a [4Fe-4S]2+ cluster + 2 S-Adenosyl-L-methionine + 2 Reduced [2Fe-2S] ferredoxin + 8 H+ <=> Enzyme N6-(dihydrolipoyl)lysine + [Fe-S] cluster scaffold protein + 2 Hydrogen sulfide + 4 Fe2+ + 2 L-Methionine + 2 5'-Deoxyadenosine + 2 Oxidized [2Fe-2S] ferredoxin (R12423, EC 2.8.1.8). Catalysed by lipoyl synthase: lias.
Step 3: From the substrate of step 1: Octanoyl-[acp] => [Glycine cleavage system H]-N6-octanoyl-L-lysine. Reaction R12428 (lipt2), as in step 1 of module M00883.
Step 4: [Glycine cleavage system H]-N6-octanoyl-L-lysine => Dihydrolipoylprotein. Reaction R12424 (lias), as in step 2 of module M00883.

Further reactions:
- L-Glutamate => L-Glutamyl-tRNA(Glu). tRNA(Glu) + L-Glutamate + ATP <=> L-Glutamyl-tRNA(Glu) + Diphosphate + AMP (R05578, EC 6.1.1.17). Catalysed by glutamyl-tRNA synthetase: ears2 (138594992); bifunctional glutamyl/prolyl-tRNA synthetase: eprs1 (138588905).
- Malonyl-[acp] methyl ester => 3-Ketoglutaryl-[acp] methyl ester. Malonyl-[acp] methyl ester + Malonyl-[acyl-carrier protein] <=> 3-Ketoglutaryl-[acp] methyl ester + CO2 + Acyl-carrier protein (R10115, EC 2.3.1.179). Catalysed by 3-oxoacyl-[acyl-carrier-protein] synthase II: oxsm (138609187).
- Glutaryl-[acp] methyl ester => 3-Ketopimeloyl-[acp] methyl ester. Glutaryl-[acp] methyl ester + Malonyl-[acyl-carrier protein] <=> 3-Ketopimeloyl-[acp] methyl ester + CO2 + Acyl-carrier protein (R10119, EC 2.3.1.179). Catalysed by 3-oxoacyl-[acyl-carrier-protein] synthase II: oxsm.
- Riboflavin => FMN. ATP + Riboflavin <=> ADP + FMN (R00549, EC 2.7.1.26). Catalysed by riboflavin kinase: rfk (138610590).
- FMN => FAD. ATP + FMN <=> Diphosphate + FAD (R00161, EC 2.7.7.2). Catalysed by FAD synthetase: flad1 (138584141).
- Cob(II)yrinate a,c diamide => Adenosyl cobyrinate a,c diamide. 2 ATP + 2 Cob(II)yrinate a,c diamide + [Reduced NADPH---hemoprotein reductase] <=> 2 Triphosphate + 2 Adenosyl cobyrinate a,c diamide + [Oxidized NADPH---hemoprotein reductase] (R12184, EC 2.5.1.17). Catalysed by cob(I)alamin adenosyltransferase: mmab (138610704).
- D-Fructose 6-phosphate => D-Mannose 6-phosphate. D-Mannose 6-phosphate <=> D-Fructose 6-phosphate (R00772, EC 5.3.1.8). Catalysed by mannose-6-phosphate isomerase: mpi (138613515).
- D-Mannose 6-phosphate <=> D-Mannose 1-phosphate (R01818, EC 5.4.2.8). Catalysed by phosphomannomutase: pmm2 (138594266), 138604184.
- D-Mannose 1-phosphate => GDP-mannose. GTP + D-Mannose 1-phosphate <=> Diphosphate + GDP-mannose (R00885, EC 2.7.7.13). Catalysed by mannose-1-phosphate guanylyltransferase: gmppaa (138592429), gmppb (138606473).
- Dihydropteroate => Dihydrofolate. ATP + Dihydropteroate + L-Glutamate <=> ADP + Orthophosphate + Dihydrofolate (R02237, EC 6.3.2.17). Catalysed by folylpolyglutamate synthase: 138605157.
- Dihydrofolate <=> Tetrahydrofolate. Tetrahydrofolate + NAD+ <=> Dihydrofolate + NADH + H+ (R00936, EC 1.5.1.3). Catalysed by dihydrofolate reductase: dhfr (138610233), 138613439.
- Dihydrofolate <=> Tetrahydrofolate. Tetrahydrofolate + NADP+ <=> Dihydrofolate + NADPH + H+ (R00939, EC 1.5.1.3). Catalysed by dihydrofolate reductase: dhfr, 138613439.
- 2-Oxo-3-hydroxy-4-phosphobutanoate <=> O-Phospho-4-hydroxy-L-threonine. O-Phospho-4-hydroxy-L-threonine + 2-Oxoglutarate <=> 2-Oxo-3-hydroxy-4-phosphobutanoate + L-Glutamate (R05085, EC 2.6.1.52). Catalysed by phosphoserine aminotransferase: psat1 (138610508).
- Pyridoxine phosphate => Pyridoxal phosphate. Pyridoxine phosphate + Oxygen <=> Hydrogen peroxide + Pyridoxal phosphate (R00278, EC 1.4.3.5). Catalysed by pyridoxamine 5'-phosphate oxidase: pnpo (138593591).
- Thiamin monophosphate => Thiamine. Thiamin monophosphate + H2O <=> Thiamine + Orthophosphate (R02135, EC 3.1.3.1). Catalysed by alkaline phosphatase: alp3 (138604626), alpl (138605812), alpi.2 (138607157), alpi.1 (138607164).
- Thiamine => Thiamin diphosphate. ATP + Thiamine <=> AMP + Thiamin diphosphate (R00619, EC 2.7.6.2). Catalysed by thiamine pyrophosphokinase: tpk1 (138596136).
- L-Valine <=> 3-Methyl-2-oxobutanoic acid. L-Valine + 2-Oxoglutarate <=> 3-Methyl-2-oxobutanoic acid + L-Glutamate (R01214, EC 2.6.1.42). Catalysed by branched-chain amino acid aminotransferase: bcat1 (138599501), bcat2 (138604226).
- 3-Aminopropanal => beta-Alanine. 3-Aminopropanal + NAD+ + H2O <=> beta-Alanine + NADH + H+ (R00904, EC 1.2.1.3). Catalysed by aldehyde dehydrogenase (NAD+): 138583794, aldh3a2b (138597647), aldh16a1 (138602739), 138604588, 138604592.
- 7,8-Dihydroneopterin 3'-triphosphate => 7,8-Dihydroneopterin. 7,8-Dihydroneopterin 3'-triphosphate + 3 H2O <=> 7,8-Dihydroneopterin + 3 Orthophosphate (R04620, EC 3.1.3.1). Catalysed by alkaline phosphatase: alp3, alpl, alpi.2, alpi.1.
- Phylloquinol => Vitamin K1 epoxide. Gla protein + Vitamin K1 epoxide + H2O <=> Gla protein precursor + Phylloquinol + CO2 + Oxygen (R05144, EC 4.1.1.90). Catalysed by vitamin K-dependent gamma-carboxylase: ggcx (138602098).
- Vitamin K1 epoxide => Phylloquinone. Phylloquinone + Oxidized dithiothreitol + H2O <=> Vitamin K1 epoxide + Dithiothreitol (R03511, EC 1.17.4.4). Catalysed by vitamin-K-epoxide reductase (warfarin-sensitive): vkorc1 (138593345), vkorc1l1 (138601881).
- Phylloquinone => Phylloquinol. Phylloquinone + NADH + H+ <=> Phylloquinol + NAD+ (R03816, EC 1.6.5.2). Catalysed by NAD(P)H dehydrogenase (quinone): 138592606, nqo1 (138606810).
- Heme => Heme O. Heme + H2O + trans,trans-Farnesyl diphosphate <=> Heme O + Diphosphate (R07411, EC 2.5.1.141). Catalysed by heme o synthase: cox10 (138593328).
- Heme O => Heme A. Heme O + H2O + 2 Acceptor <=> Heme A + 2 Reduced acceptor (R07412, EC 1.17.99.9). Catalysed by heme a synthase: cox15 (138588559).
- GTP => 7,8-Dihydroneopterin 3'-triphosphate. GTP + H2O <=> 7,8-Dihydroneopterin 3'-triphosphate + Formate (R00424, EC 3.5.4.16). Catalysed by GTP cyclohydrolase IA: gch1 (138585983), gch2 (138593067), 138607709.
- 7,8-Dihydroneopterin 3'-triphosphate => 6-Pyruvoyltetrahydropterin. 7,8-Dihydroneopterin 3'-triphosphate <=> 6-Pyruvoyltetrahydropterin + Triphosphate (R04286, EC 4.2.3.12). Catalysed by 6-pyruvoyltetrahydropterin/6-carboxytetrahydropterin synthase: pts (138593853).
- 6-Pyruvoyltetrahydropterin => Tetrahydrobiopterin. Tetrahydrobiopterin + 2 NADP+ <=> 6-Pyruvoyltetrahydropterin + 2 NADPH + 2 H+ (R08208, EC 1.1.1.153). Catalysed by sepiapterin reductase: spra (138605078).
- Menaquinol => 2,3-Epoxymenaquinone. 2,3-Epoxymenaquinone + Gla protein + H2O <=> Menaquinol + Gla protein precursor + CO2 + Oxygen (R09991, EC 4.1.1.90). Catalysed by vitamin K-dependent gamma-carboxylase: ggcx.
- 2,3-Epoxymenaquinone => Menaquinone. 2,3-Epoxymenaquinone + Dithiothreitol <=> Menaquinone + Oxidized dithiothreitol + H2O (R09992, EC 1.17.4.4). Catalysed by vitamin-K-epoxide reductase (warfarin-sensitive): vkorc1, vkorc1l1.
- Menaquinone => Menaquinol. Menaquinone + H+ + NADH <=> Menaquinol + NAD+ (R02964, EC 1.6.5.2). Catalysed by NAD(P)H dehydrogenase (quinone): 138592606, nqo1.
- NAD+ => NADP+. ATP + NAD+ <=> ADP + NADP+ (R00104, EC 2.7.1.23). Catalysed by NAD+ kinase: nadka (138589754), nadk2 (138605211), nadkb (138611710).
- Dihydrofolate <=> Folate. Dihydrofolate + NAD+ <=> Folate + NADH + H+ (R02235, EC 1.5.1.3). Catalysed by dihydrofolate reductase: dhfr, 138613439.
- Folate => Tetrahydrofolate. Tetrahydrofolate + 2 NAD+ <=> Folate + 2 NADH + 2 H+ (R00937, EC 1.5.1.3). Catalysed by dihydrofolate reductase: dhfr, 138613439.
- Tetrahydrofolate <=> THF-L-glutamate. ATP + Tetrahydrofolate + L-Glutamate <=> ADP + Orthophosphate + THF-L-glutamate (R00942, EC 6.3.2.17). Catalysed by folylpolyglutamate synthase: 138605157.
- Folate => Tetrahydrofolate. Tetrahydrofolate + 2 NADP+ <=> Folate + 2 NADPH + 2 H+ (R00940, EC 1.5.1.3). Catalysed by dihydrofolate reductase: dhfr, 138613439.
- Dihydrofolate <=> Folate. Dihydrofolate + NADP+ <=> Folate + NADPH + H+ (R02236, EC 1.5.1.3). Catalysed by dihydrofolate reductase: dhfr, 138613439.
- Enzyme N6-(dihydrolipoyl)lysine <=> Enzyme N6-(lipoyl)lysine. Enzyme N6-(dihydrolipoyl)lysine + NAD+ <=> Enzyme N6-(lipoyl)lysine + NADH + H+ (R07618, EC 1.8.1.4). Catalysed by dihydrolipoyl dehydrogenase: dldh (138612484).
- beta-Carotene => Retinal. beta-Carotene + Oxygen <=> 2 Retinal (R00032, EC 1.13.11.63). Catalysed by beta-carotene 15,15'-dioxygenase: bco1 (138596092), bco1l (138603282).
- Pyridoxal <=> Pyridoxal phosphate. Pyridoxal phosphate + H2O <=> Pyridoxal + Orthophosphate (R00173, EC 3.1.3.74). Catalysed by pyridoxal phosphatase: pdxp (138610837); pyridoxal phosphate phosphatase PHOSPHO2: phospho2 (138589978).
- L-Methionine => S-Adenosyl-L-methionine. Orthophosphate + Diphosphate + S-Adenosyl-L-methionine <=> ATP + L-Methionine + H2O (R00177, EC 2.5.1.6). Catalysed by S-adenosylmethionine synthetase: mat1a (138588611), 138594035, mat2aa (138601861), mat2al (138602094), mat2b (138604040), mat2ab (138610524).
- Nicotinate => Nicotinate D-ribonucleotide. Nicotinate D-ribonucleotide + Diphosphate + ADP + Orthophosphate <=> Nicotinate + 5-Phospho-alpha-D-ribose 1-diphosphate + ATP + H2O + H+ (R01724, EC 6.3.4.21). Catalysed by nicotinate phosphoribosyltransferase: naprt (138607669).
- Cob(I)alamin => Cobamide coenzyme. ATP + Cob(I)alamin <=> Triphosphate + Cobamide coenzyme (R01492, EC 2.5.1.17). Catalysed by cob(I)alamin adenosyltransferase: mmab.
- Pyridoxine <=> Pyridoxine phosphate. Pyridoxine + Orthophosphate <=> Pyridoxine phosphate + H2O (R01911, EC 3.1.3.74). Catalysed by pyridoxal phosphatase: pdxp; pyridoxal phosphate phosphatase PHOSPHO2: phospho2.
- Retinol <=> Retinal. Retinol + NAD+ <=> Retinal + NADH + H+ (R02124, EC 1.1.1.105). Catalysed by all-trans-retinol dehydrogenase (NAD+): 138611541.
- 3-(4-Hydroxyphenyl)pyruvate => Homogentisate. 3-(4-Hydroxyphenyl)pyruvate + Oxygen <=> Homogentisate + CO2 (R02521, EC 1.13.11.27). Catalysed by 4-hydroxyphenylpyruvate dioxygenase: hpda (138603759), 138610560.
- L-Cysteine => [Enzyme]-S-sulfanylcysteine. [Enzyme]-cysteine + L-Cysteine <=> [Enzyme]-S-sulfanylcysteine + L-Alanine (R07460, EC 2.8.1.7). Catalysed by cysteine desulfurase: nfs1 (138606435).
- Retinol <=> Retinal. Retinol + NADP+ <=> Retinal + NADPH + H+ (R08379, EC 1.1.1.300). Catalysed by short-chain dehydrogenase/reductase 3: dhrs3b (138606195); retinol dehydrogenase 13: 138593126.
- 7,8-Dihydrobiopterin => Tetrahydrobiopterin. Tetrahydrobiopterin + NADP+ <=> 7,8-Dihydrobiopterin + NADPH + H+ (R11765, EC 1.5.1.3). Catalysed by dihydrofolate reductase: dhfr, 138613439.
- THF-polyglutamate <=> THF-polyglutamate. ATP + THF-polyglutamate(n) + L-Glutamate <=> ADP + Orthophosphate + THF-polyglutamate(n+1) (R04241, EC 6.3.2.17). Catalysed by folylpolyglutamate synthase: 138605157.
- THF-polyglutamate => Tetrahydrofolate. THF-polyglutamate + (n-1) H2O <=> Tetrahydrofolate + (n-1) L-Glutamate (R04242, EC 3.4.19.9). Catalysed by gamma-glutamyl hydrolase: ggh (138595991), 138606428, gghl (138610558).

Modules complete in this genome:
- Ubiquinone biosynthesis, eukaryotes, 4-hydroxybenzoate + polyprenyl-PP => ubiquinone (M00128)
- Adenine ribonucleotide biosynthesis, IMP => ADP,ATP (M00049)
- Pyrimidine ribonucleotide biosynthesis, UMP => UDP/UTP,CDP/CTP (M00052)
- C1-unit interconversion, eukaryotes (M00141)
- Glutathione biosynthesis, glutamate => glutathione (M00118)
- Coenzyme A biosynthesis, pantothenate => CoA (M00120)
- Heme biosynthesis, animals and fungi, glycine => heme (M00868)
- Tetrahydrobiopterin biosynthesis, GTP => BH4 (M00842)
- Lipoic acid biosynthesis, eukaryotes, octanoyl-ACP => dihydrolipoyl-H (M00882)
- Lipoic acid biosynthesis, animals and bacteria, octanoyl-ACP => dihydrolipoyl-H => dihydrolipoyl-E2 (M00883)
- Molybdenum cofactor biosynthesis, GTP => molybdenum cofactor (M00880)
- NAD biosynthesis, tryptophan => quinolinate => NAD (M00912)
